Lysine biosynthesis in Methanosphaera stadtmanae (strain ATCC 43021 / DSM 3091 / JCM 11832 / MCB-3)
Subsystem of Path2Models BMID000000141268, a genome-scale metabolic model of Methanosphaera stadtmanae (strain ATCC 43021 / DSM 3091 / JCM 11832 / MCB-3). It holds 16 reactions and 20 genes.
The model assigns no subsystems; reactions are grouped by the KEGG pathway of their KEGG reaction, so a group may be only a fragment of its pathway. Arrows are two-way because the pipeline did not curate directions.

reaction | equation | compartment | EC | gene rule | PMID
MNXR861_i: ATP:L-aspartate 4-phosphotransferase | ATP + L-aspartate(1-) <-> 4-phosphonato-L-aspartic acid(2-) + ADP | intracellular | 2.7.2.4 | MSP_RS00530 or MetaCyc_GJEZ_107_MONOMER | -
MNXR832_i: L-Aspartate-4-semialdehyde:NADP+ oxidoreductase (phosphorylating) | H(+) + 4-phosphonato-L-aspartic acid(2-) + NADPH <-> L-aspartate 4-semialdehyde + NADP(+) + phosphate | intracellular | 1.2.1.11 | asd or MetaCyc_GJEZ_110_MONOMER | -
MNXR3044_i: L-Homoserine:NAD+ oxidoreductase | H(+) + NADH(2-) + L-aspartate 4-semialdehyde <-> L-homoserine zwitterion + NAD(+) | intracellular | 1.1.1.3 | MSP_RS02440 | -
MNXR3045_i: L-homoserine:NADP+ oxidoreductase | H(+) + L-aspartate 4-semialdehyde + NADPH <-> L-homoserine zwitterion + NADP(+) | intracellular | 1.1.1.3 | MSP_RS02440 or MetaCyc_GJEZ_487_MONOMER | -
MNXR1556_i: 2,3,4,5-Tetrahydrodipicolinate:NADP+ oxidoreductase | H(+) + NADPH + (S)-2,3-dihydrodipicolinate <-> (S)-2,3,4,5-tetrahydrodipicolinate(2-) + NADP(+) | intracellular | 1.3.1.26 | dapB | -
MNXR33992_i: LL-2,6-diaminoheptanedioate:2-oxoglutarate aminotransferase | H(+) + H2O + (S)-2,3,4,5-tetrahydrodipicolinate(2-) + L-glutamate <-> 2-oxoglutarate + (2S,6S)-2,6-diaminopimelic acid dizwitterion | intracellular | 2.6.1.83 | MSP_RS04605 or MetaCyc_GJEZ_924_MONOMER | -
MNXR1432_i: LL-2,6-Diaminoheptanedioate 2-epimerase | (2S,6S)-2,6-diaminopimelic acid dizwitterion <-> meso-2,6-diaminopimelic acid dizwitterion | intracellular | 5.1.1.7 | dapF or MetaCyc_GJEZ_1582_MONOMER | -
MNXR1430_i: meso-2,6-diaminoheptanedioate carboxy-lyase (L-lysine-forming) | H(+) + meso-2,6-diaminopimelic acid dizwitterion <-> CO(2) + L-lysinium(1+) | intracellular | 4.1.1.20 | lysA or MetaCyc_GJEZ_1581_MONOMER | -
MNXR5186_i: UDP-N-acetylmuramoyl-L-alanyl-D-glutamate:(L)-meso-2,6-diaminoheptanedioate gamma-ligase (ADP-forming) | H(+) + UDP-N-acetylmuramoyl-L-alanyl-D-gamma-glutamyl-meso-2,6-diaminoheptanedioate(4-) + ADP + phosphate <-> ATP + meso-2,6-diaminopimelic acid dizwitterion + UDP-N-acetylmuramoyl-L-alanyl-D-glutamate(4-) | intracellular | 6.3.2.13 | MetaCyc_GJEZ_581_MONOMER or MetaCyc_GJEZ_1213_MONOMER | -
MNXR32377_i: N-Succinyl-L-2,6-diaminoheptanedioate:2-oxoglutarate amino-transferase | L-2-succinylamino-6-oxoheptanedioate(3-) + L-glutamate <-> N-(3-carboxylatopropionyl)-LL-2,6-diaminopimelate(2-) + 2-oxoglutarate | intracellular | 2.6.1.17 | MSP_RS00180 | -
MNXR15595_i: 2,3,4,5-Tetrahydrodipicolinate:NAD+ oxidoreductase | H(+) + NADH(2-) + (S)-2,3-dihydrodipicolinate <-> (S)-2,3,4,5-tetrahydrodipicolinate(2-) + NAD(+) | intracellular | 1.3.1.26 | dapB | -
MNXR15641_i: R04336 | H(+) + H2O + (S)-2,3,4,5-tetrahydrodipicolinate(2-) <-> (S)-2-amino-6-oxopimelate | intracellular | 3.5.99.- | - | -
MNXR61396_i: L-aspartate-4-semialdehyde hydro-lyase [adding pyruvate and cyclizing; (2S,4S)-4-hydroxy-2,3,4,5-tetrahydrodipicolinate-forming] | pyruvate + L-aspartate 4-semialdehyde <-> H(+) + H2O + (4S)-4-hydroxy-2,3,4,5-tetrahydro-(2S)-dipicolinate | intracellular | 4.3.3.-, 4.3.3.7 | dapA or MetaCyc_GJEZ_108_MONOMER | -
MNXR2911_i: Homoisocitrate hydro-lyase | H2O + but-1-ene-1,2,4-tricarboxylate <-> (1R,2S)-homoisocitrate | intracellular | 4.2.1.114, 4.2.1.36 | hacA | -
MNXR3441_i: 2-Hydroxybutane-1,2,4-tricarboxylate hydro-lyase | H2O + but-1-ene-1,2,4-tricarboxylate <-> (2R)-homocitrate | intracellular | 4.2.1.114, 4.2.1.36, 4.2.1.79 | hacA | -
MNXR5251_i: UDP-N-acetylmuramoyl-L-alanyl-D-glutamyl-meso-2,6-diaminoheptanedioate:D-alanyl-D-alanine ligase(ADP-forming) | H(+) + UDP-N-acetylmuramoyl-L-alanyl-D-glutamyl-6-carboxy-L-lysyl-D-alanyl-D-alanine + ADP + phosphate <-> UDP-N-acetylmuramoyl-L-alanyl-D-gamma-glutamyl-meso-2,6-diaminoheptanedioate(4-) + ATP + D-alanyl-D-alanine | intracellular | 6.3.2.10, 6.3.2.15 | MetaCyc_GJEZ_1332_MONOMER | -

Genes: MSP_RS00530, MetaCyc_GJEZ_107_MONOMER, asd, MetaCyc_GJEZ_110_MONOMER, MSP_RS02440, MetaCyc_GJEZ_487_MONOMER, MSP_RS04605, MetaCyc_GJEZ_924_MONOMER, dapA, MetaCyc_GJEZ_108_MONOMER, dapB, MSP_RS00180, dapF, MetaCyc_GJEZ_1582_MONOMER, lysA, MetaCyc_GJEZ_1581_MONOMER, hacA, MetaCyc_GJEZ_1332_MONOMER, MetaCyc_GJEZ_581_MONOMER, MetaCyc_GJEZ_1213_MONOMER